# Metabolic pathways - Nitrosospira sp. NRS527 (part 2 of 6)
KEGG pathway niz01100
Organism: Nitrosospira sp. NRS527 (Prokaryotes > Bacteria > Betaproteobacteria > Nitrosospira)
Projected from a reference pathway through KEGG orthologs, so not all of it need apply to this organism.

[Lysine biosynthesis, succinyl-DAP pathway, aspartate => lysine (module M00016, complete in this genome)]
4. (2S,4S)-4-Hydroxy-2,3,4,5-tetrahydrodipicolinate <=> 2,3,4,5-Tetrahydrodipicolinate. 2,3,4,5-Tetrahydrodipicolinate + NAD+ + H2O <=> (2S,4S)-4-Hydroxy-2,3,4,5-tetrahydrodipicolinate + NADH + H+ (R04198, EC 1.17.1.8). Catalysed by 4-hydroxy-tetrahydrodipicolinate reductase: NNRS527_00453. Alternatively: 2,3,4,5-Tetrahydrodipicolinate + NADP+ + H2O <=> (2S,4S)-4-Hydroxy-2,3,4,5-tetrahydrodipicolinate + NADPH + H+ (R04199, EC 1.17.1.8). Catalysed by 4-hydroxy-tetrahydrodipicolinate reductase: NNRS527_00453.
5. 2,3,4,5-Tetrahydrodipicolinate <=> N-Succinyl-2-L-amino-6-oxoheptanedioate. Succinyl-CoA + 2,3,4,5-Tetrahydrodipicolinate + H2O <=> CoA + N-Succinyl-2-L-amino-6-oxoheptanedioate (R04365, EC 2.3.1.117). Catalysed by 2,3,4,5-tetrahydropyridine-2,6-dicarboxylate N-succinyltransferase: NNRS527_02041.
6. N-Succinyl-2-L-amino-6-oxoheptanedioate <=> N-Succinyl-LL-2,6-diaminoheptanedioate. N-Succinyl-LL-2,6-diaminoheptanedioate + 2-Oxoglutarate <=> N-Succinyl-2-L-amino-6-oxoheptanedioate + L-Glutamate (R04475, EC 2.6.1.17). Catalysed by acetylornithine/N-succinyldiaminopimelate aminotransferase: NNRS527_01067; N-succinyldiaminopimelate aminotransferase: NNRS527_02040.
7. N-Succinyl-LL-2,6-diaminoheptanedioate <=> LL-2,6-Diaminoheptanedioate. N-Succinyl-LL-2,6-diaminoheptanedioate + H2O <=> Succinate + LL-2,6-Diaminoheptanedioate (R02734, EC 3.5.1.18). Catalysed by succinyl-diaminopimelate desuccinylase: NNRS527_02042.
8. LL-2,6-Diaminoheptanedioate <=> meso-2,6-Diaminoheptanedioate (R02735, EC 5.1.1.7). Catalysed by diaminopimelate epimerase: NNRS527_00259.
9. meso-2,6-Diaminoheptanedioate <=> L-Lysine. meso-2,6-Diaminoheptanedioate <=> L-Lysine + CO2 (R00451, EC 4.1.1.20). Catalysed by diaminopimelate decarboxylase: NNRS527_00524, NNRS527_02990.

[Heme biosynthesis, plants and bacteria, glutamate => heme (module M00121, complete in this genome)]
1. L-Glutamate <=> L-Glutamyl-tRNA(Glu). tRNA(Glu) + L-Glutamate + ATP <=> L-Glutamyl-tRNA(Glu) + Diphosphate + AMP (R05578, EC 6.1.1.17). Catalysed by glutamyl-tRNA synthetase: NNRS527_01870.
2. L-Glutamyl-tRNA(Glu) <=> (S)-4-Amino-5-oxopentanoate. L-Glutamyl-tRNA(Glu) + NADPH + H+ <=> (S)-4-Amino-5-oxopentanoate + tRNA(Glu) + NADP+ (R04109, EC 1.2.1.70). Catalysed by glutamyl-tRNA reductase: NNRS527_02948.
3. (S)-4-Amino-5-oxopentanoate <=> 5-Aminolevulinate. 5-Aminolevulinate <=> (S)-4-Amino-5-oxopentanoate (R02272, EC 5.4.3.8). Catalysed by glutamate-1-semialdehyde 2,1-aminomutase: NNRS527_02916.
4. 5-Aminolevulinate <=> Porphobilinogen. 2 5-Aminolevulinate <=> Porphobilinogen + 2 H2O (R00036, EC 4.2.1.24). Catalysed by porphobilinogen synthase: NNRS527_02227.
5. Porphobilinogen <=> Hydroxymethylbilane. 4 Porphobilinogen + H2O <=> Hydroxymethylbilane + 4 Ammonia (R00084, EC 2.5.1.61). Catalysed by hydroxymethylbilane synthase: NNRS527_03012.
6. Hydroxymethylbilane <=> Uroporphyrinogen III. Hydroxymethylbilane <=> Uroporphyrinogen III + H2O (R03165, EC 4.2.1.75). Catalysed by uroporphyrinogen-III synthase: NNRS527_03011.
7. Uroporphyrinogen III <=> Coproporphyrinogen III. Uroporphyrinogen III <=> Coproporphyrinogen III + 4 CO2 (R03197, EC 4.1.1.37). Catalysed by uroporphyrinogen decarboxylase: NNRS527_00711.
8. Coproporphyrinogen III <=> Protoporphyrinogen IX. Coproporphyrinogen III + Oxygen <=> Protoporphyrinogen IX + 2 CO2 + 2 H2O (R03220, EC 1.3.3.3). Catalysed by coproporphyrinogen III oxidase: NNRS527_00103.
9. Protoporphyrinogen IX <=> Protoporphyrin. Protoporphyrinogen IX + 3 Acceptor <=> Protoporphyrin + 3 Reduced acceptor (R12605, EC 1.3.99.-). Catalysed by protoporphyrinogen IX oxidase: NNRS527_00708.
10. Protoporphyrin <=> Heme. Protoporphyrin + Fe2+ <=> Heme + 2 H+ (R00310, EC 4.98.1.1). Catalysed by protoporphyrin/coproporphyrin ferrochelatase: NNRS527_02611.

[Formaldehyde assimilation, serine pathway (module M00346, complete in this genome)]
1. Glycine <=> L-Serine. 5,10-Methylenetetrahydrofolate + Glycine + H2O <=> Tetrahydrofolate + L-Serine (R00945, EC 2.1.2.1). Catalysed by glycine hydroxymethyltransferase: NNRS527_00004.
2. L-Serine <=> Hydroxypyruvate. L-Serine + Glyoxylate <=> Hydroxypyruvate + Glycine (R00588, EC 2.6.1.45). Catalysed by alanine-glyoxylate transaminase / serine-glyoxylate transaminase / serine-pyruvate transaminase: NNRS527_00265.
3. Hydroxypyruvate <=> D-Glycerate. D-Glycerate + NAD+ <=> Hydroxypyruvate + NADH + H+ (R01388, EC 1.1.1.29). Catalysed by glycerate dehydrogenase: NNRS527_02038.
4. D-Glycerate <=> 2-Phospho-D-glycerate. D-Glycerate + ATP <=> 2-Phospho-D-glycerate + ADP (R08572, EC 2.7.1.165). Catalysed by glycerate 2-kinase: NNRS527_02385.
5. 2-Phospho-D-glycerate <=> Phosphoenolpyruvate. Reaction R00658 (NNRS527_01272), as in step 9 of module M00001.
6. Phosphoenolpyruvate <=> Oxaloacetate. Orthophosphate + Oxaloacetate <=> H2O + Phosphoenolpyruvate + CO2 (R00345, EC 4.1.1.31). Catalysed by phosphoenolpyruvate carboxylase: NNRS527_03013.
7. Oxaloacetate <=> (S)-Malate. Reaction R00342 (NNRS527_00853), as in step 10 of module M00009.
8. (S)-Malate <=> L-Malyl-CoA. ATP + (S)-Malate + CoA <=> ADP + Orthophosphate + L-Malyl-CoA (R01256, EC 6.2.1.9). Catalysed by malate-CoA ligase subunit alpha: NNRS527_01106; malate-CoA ligase subunit beta: NNRS527_01105.
9. L-Malyl-CoA <=> Glyoxylate. L-Malyl-CoA <=> Acetyl-CoA + Glyoxylate (R00473, EC 4.1.3.24). Catalysed by malyl-CoA/(S)-citramalyl-CoA lyase: NNRS527_01104.
10. Glyoxylate <=> Glycine. Reaction R00588 (NNRS527_00265), as in step 2 of module M00346.

[Ubiquinone biosynthesis, prokaryotes, chorismate (+ polyprenyl-PP) => ubiquinol (module M00117, complete in this genome)]
1. Chorismate <=> 4-Hydroxybenzoate. 4-Hydroxybenzoate + Pyruvate <=> Chorismate (R01302, EC 4.1.3.40). Catalysed by chorismate lyase: NNRS527_02895.
2. 4-Hydroxybenzoate + all-trans-Polyprenyl diphosphate <=> 4-Hydroxy-3-polyprenylbenzoate. all-trans-Polyprenyl diphosphate + 4-Hydroxybenzoate <=> 4-Hydroxy-3-polyprenylbenzoate + Diphosphate (R05000, EC 2.5.1.39). Catalysed by 4-hydroxybenzoate polyprenyltransferase: NNRS527_02894.
3. 4-Hydroxy-3-polyprenylbenzoate <=> 2-Polyprenylphenol. 2-Polyprenylphenol + CO2 <=> 4-Hydroxy-3-polyprenylbenzoate (R04985, EC 4.1.1.98). Catalysed by 4-hydroxy-3-polyprenylbenzoate decarboxylase: NNRS527_02893; flavin prenyltransferase: NNRS527_01684.
4. 2-Polyprenylphenol <=> 2-Polyprenyl-6-hydroxyphenol. 2-Polyprenylphenol + NADPH + H+ + Oxygen <=> 2-Polyprenyl-6-hydroxyphenol + NADP+ + H2O (R08768, EC 1.14.13.240). Catalysed by 2-polyprenylphenol 6-hydroxylase: NNRS527_02660.
5. 2-Polyprenyl-6-hydroxyphenol <=> 2-Polyprenyl-6-methoxyphenol. 2-Polyprenyl-6-hydroxyphenol + S-Adenosyl-L-methionine <=> 2-Polyprenyl-6-methoxyphenol + S-Adenosyl-L-homocysteine (R08769, EC 2.1.1.222). Catalysed by 2-polyprenyl-6-hydroxyphenyl methylase / 3-demethylubiquinone-9 3-methyltransferase: NNRS527_02346.
6. 2-Polyprenyl-6-methoxyphenol <=> 2-Methoxy-6-all-trans-polyprenyl-1,4-benzoquinol. 2-Polyprenyl-6-methoxyphenol + Oxygen <=> 2-Methoxy-6-all-trans-polyprenyl-1,4-benzoquinol + H2O (R12658, EC 1.14.13.-). Catalysed by 2-octaprenyl-6-methoxyphenol hydroxylase: NNRS527_00098.
7. 2-Methoxy-6-all-trans-polyprenyl-1,4-benzoquinol <=> 5-Methoxy-2-methyl-3-(all-trans-polyprenyl)benzene-1,4-diol. S-Adenosyl-L-methionine + 2-Methoxy-6-all-trans-polyprenyl-1,4-benzoquinol <=> S-Adenosyl-L-homocysteine + 5-Methoxy-2-methyl-3-(all-trans-polyprenyl)benzene-1,4-diol (R09737, EC 2.1.1.201). Catalysed by demethylmenaquinone methyltransferase / 2-methoxy-6-polyprenyl-1,4-benzoquinol methylase: NNRS527_02428.
8. 5-Methoxy-2-methyl-3-(all-trans-polyprenyl)benzene-1,4-diol <=> 3-Demethylubiquinol. 5-Methoxy-2-methyl-3-(all-trans-polyprenyl)benzene-1,4-diol + Reduced acceptor + Oxygen <=> 3-Demethylubiquinol + Acceptor + H2O (R12067, EC 1.14.99.60). Catalysed by 3-demethoxyubiquinol 3-hydroxylase: NNRS527_00282.
9. 3-Demethylubiquinol <=> Ubiquinol. S-Adenosyl-L-methionine + 3-Demethylubiquinol <=> S-Adenosyl-L-homocysteine + Ubiquinol (R12657, EC 2.1.1.64). Catalysed by 2-polyprenyl-6-hydroxyphenyl methylase / 3-demethylubiquinone-9 3-methyltransferase: NNRS527_02346.

[Pimeloyl-ACP biosynthesis, BioC-BioH pathway, malonyl-ACP => pimeloyl-ACP (module M00572, complete in this genome)]
1. Malonyl-[acyl-carrier protein] <=> Malonyl-[acp] methyl ester. S-Adenosyl-L-methionine + Malonyl-[acyl-carrier protein] <=> S-Adenosyl-L-homocysteine + Malonyl-[acp] methyl ester (R09543, EC 2.1.1.197). Catalysed by malonyl-CoA O-methyltransferase: NNRS527_01163.
2. Malonyl-[acp] methyl ester <=> 3-Ketoglutaryl-[acp] methyl ester. Malonyl-[acp] methyl ester + Malonyl-[acyl-carrier protein] <=> 3-Ketoglutaryl-[acp] methyl ester + CO2 + Acyl-carrier protein (R10115, EC 2.3.1.179). Catalysed by 3-oxoacyl-[acyl-carrier-protein] synthase II: NNRS527_00349, NNRS527_01102.
3. 3-Ketoglutaryl-[acp] methyl ester <=> 3-Hydroxyglutaryl-[acp] methyl ester. 3-Ketoglutaryl-[acp] methyl ester + NADPH + H+ <=> 3-Hydroxyglutaryl-[acp] methyl ester + NADP+ (R10116, EC 1.1.1.100). Catalysed by 3-oxoacyl-[acyl-carrier protein] reductase: NNRS527_01100, NNRS527_01396.
4. 3-Hydroxyglutaryl-[acp] methyl ester <=> Enoylglutaryl-[acp] methyl ester. 3-Hydroxyglutaryl-[acp] methyl ester <=> Enoylglutaryl-[acp] methyl ester + H2O (R10117, EC 4.2.1.59). Catalysed by 3-hydroxyacyl-[acyl-carrier-protein] dehydratase: NNRS527_00672.
5. Enoylglutaryl-[acp] methyl ester <=> Glutaryl-[acp] methyl ester. Enoylglutaryl-[acp] methyl ester + NADPH + H+ <=> Glutaryl-[acp] methyl ester + NADP+ (R10118, EC 1.3.1.10). Catalysed by enoyl-[acyl-carrier protein] reductase I: NNRS527_02512.
6. Glutaryl-[acp] methyl ester <=> 3-Ketopimeloyl-[acp] methyl ester. Glutaryl-[acp] methyl ester + Malonyl-[acyl-carrier protein] <=> 3-Ketopimeloyl-[acp] methyl ester + CO2 + Acyl-carrier protein (R10119, EC 2.3.1.179). Catalysed by 3-oxoacyl-[acyl-carrier-protein] synthase II: NNRS527_00349, NNRS527_01102.
7. 3-Ketopimeloyl-[acp] methyl ester <=> 3-Hydroxypimeloyl-[acp] methyl ester. 3-Ketopimeloyl-[acp] methyl ester + NADPH + H+ <=> 3-Hydroxypimeloyl-[acp] methyl ester + NADP+ (R10120, EC 1.1.1.100). Catalysed by 3-oxoacyl-[acyl-carrier protein] reductase: NNRS527_01100, NNRS527_01396.
8. 3-Hydroxypimeloyl-[acp] methyl ester <=> Enoylpimeloyl-[acp] methyl ester. 3-Hydroxypimeloyl-[acp] methyl ester <=> Enoylpimeloyl-[acp] methyl ester + H2O (R10121, EC 4.2.1.59). Catalysed by 3-hydroxyacyl-[acyl-carrier-protein] dehydratase: NNRS527_00672.
9. Enoylpimeloyl-[acp] methyl ester <=> Pimeloyl-[acyl-carrier protein] methyl ester. Enoylpimeloyl-[acp] methyl ester + NADPH + H+ <=> Pimeloyl-[acyl-carrier protein] methyl ester + NADP+ (R10122, EC 1.3.1.10). Catalysed by enoyl-[acyl-carrier protein] reductase I: NNRS527_02512.
10. Pimeloyl-[acyl-carrier protein] methyl ester <=> Pimeloyl-[acyl-carrier protein]. Reaction R09725. No gene is listed for this step.

[Deoxyribonucleotide biosynthesis, ADP/GDP/CDP/UDP => dATP/dGTP/dCTP/dUTP (module M00053, complete in this genome)]
1. ADP <=> dADP. dADP + Thioredoxin disulfide + H2O <=> Thioredoxin + ADP (R02017, EC 1.17.4.1). Catalysed by ribonucleoside-diphosphate reductase alpha chain: NNRS527_02678; ribonucleoside-diphosphate reductase beta chain: NNRS527_02679.
2. dADP <=> dATP. ATP + dADP <=> ADP + dATP (R01137, EC 2.7.4.6). Catalysed by nucleoside-diphosphate kinase: NNRS527_02540.
3. New starting compound: GDP <=> dGDP. dGDP + Thioredoxin disulfide + H2O <=> GDP + Thioredoxin (R02019, EC 1.17.4.1). Catalysed by ribonucleoside-diphosphate reductase alpha chain: NNRS527_02678; ribonucleoside-diphosphate reductase beta chain: NNRS527_02679.
4. dGDP <=> dGTP. ATP + dGDP <=> ADP + dGTP (R01857, EC 2.7.4.6). Catalysed by nucleoside-diphosphate kinase: NNRS527_02540.
5. New starting compound: CDP <=> dCDP. dCDP + Thioredoxin disulfide + H2O <=> Thioredoxin + CDP (R02024, EC 1.17.4.1). Catalysed by ribonucleoside-diphosphate reductase alpha chain: NNRS527_02678; ribonucleoside-diphosphate reductase beta chain: NNRS527_02679.
6. dCDP <=> dCTP. ATP + dCDP <=> ADP + dCTP (R02326, EC 2.7.4.6). Catalysed by nucleoside-diphosphate kinase: NNRS527_02540.
7. New starting compound: UDP <=> dUDP. dUDP + Thioredoxin disulfide + H2O <=> Thioredoxin + UDP (R02018, EC 1.17.4.1). Catalysed by ribonucleoside-diphosphate reductase alpha chain: NNRS527_02678; ribonucleoside-diphosphate reductase beta chain: NNRS527_02679.
8. dUDP <=> dUTP. ATP + dUDP <=> ADP + dUTP (R02331, EC 2.7.4.6). Catalysed by nucleoside-diphosphate kinase: NNRS527_02540.

[Siroheme biosynthesis, glutamyl-tRNA => siroheme (module M00846, complete in this genome)]
1. L-Glutamyl-tRNA(Glu) <=> (S)-4-Amino-5-oxopentanoate. Reaction R04109 (NNRS527_02948), as in step 2 of module M00121.
2. (S)-4-Amino-5-oxopentanoate <=> 5-Aminolevulinate. Reaction R02272 (NNRS527_02916), as in step 3 of module M00121.
3. 5-Aminolevulinate <=> Porphobilinogen. Reaction R00036 (NNRS527_02227), as in step 4 of module M00121.
4. Porphobilinogen <=> Hydroxymethylbilane. Reaction R00084 (NNRS527_03012), as in step 5 of module M00121.
5. Hydroxymethylbilane <=> Uroporphyrinogen III. Reaction R03165 (NNRS527_03011), as in step 6 of module M00121.
6. Uroporphyrinogen III <=> Precorrin 2. 2 S-Adenosyl-L-methionine + Uroporphyrinogen III <=> 2 S-Adenosyl-L-homocysteine + Precorrin 2 (R03194, EC 2.1.1.107). Catalysed by uroporphyrin-III C-methyltransferase / precorrin-2 dehydrogenase / sirohydrochlorin ferrochelatase: NNRS527_02490.
7. Precorrin 2 <=> Sirohydrochlorin. Precorrin 2 + NAD+ <=> Sirohydrochlorin + NADH + H+ (R03947, EC 1.3.1.76). Catalysed by uroporphyrin-III C-methyltransferase / precorrin-2 dehydrogenase / sirohydrochlorin ferrochelatase: NNRS527_02490.
8. Sirohydrochlorin <=> Siroheme. Siroheme + 2 H+ <=> Fe2+ + Sirohydrochlorin (R02864, EC 4.99.1.4). Catalysed by uroporphyrin-III C-methyltransferase / precorrin-2 dehydrogenase / sirohydrochlorin ferrochelatase: NNRS527_02490.

[PreQ1 biosynthesis, GTP => 7-Aminomethyl-7-deazaguanine (module M00988, complete in this genome)]
1. GTP <=> Formamidopyrimidine nucleoside triphosphate. Reaction R00428 (NNRS527_02605, NNRS527_02875), as in step 1 of module M00126.
2. Formamidopyrimidine nucleoside triphosphate <=> 2,5-Diaminopyrimidine nucleoside triphosphate. Reaction R05046 (NNRS527_02605, NNRS527_02875), as in step 2 of module M00126.
3. 2,5-Diaminopyrimidine nucleoside triphosphate <=> 2,5-Diamino-6-(5'-triphosphoryl-3',4'-trihydroxy-2'-oxopentyl)-amino-4-oxopyrimidine. Reaction R05048 (NNRS527_02605, NNRS527_02875), as in step 3 of module M00126.
4. 2,5-Diamino-6-(5'-triphosphoryl-3',4'-trihydroxy-2'-oxopentyl)-amino-4-oxopyrimidine <=> 7,8-Dihydroneopterin 3'-triphosphate. Reaction R04639 (NNRS527_02605, NNRS527_02875), as in step 4 of module M00126.
5. 7,8-Dihydroneopterin 3'-triphosphate <=> 6-Carboxy-5,6,7,8-tetrahydropterin. 7,8-Dihydroneopterin 3'-triphosphate + H2O <=> 6-Carboxy-5,6,7,8-tetrahydropterin + Acetaldehyde + Triphosphate (R09959, EC 4.1.2.50). Catalysed by 6-pyruvoyltetrahydropterin/6-carboxytetrahydropterin synthase: NNRS527_02128.
6. 6-Carboxy-5,6,7,8-tetrahydropterin <=> 7-Carboxy-7-carbaguanine. 6-Carboxy-5,6,7,8-tetrahydropterin <=> 7-Carboxy-7-carbaguanine + Ammonia (R10002, EC 4.3.99.3). Catalysed by 7-carboxy-7-deazaguanine synthase: NNRS527_03032.
7. 7-Carboxy-7-carbaguanine <=> 7-Cyano-7-carbaguanine. 2 ATP + Ammonia + 7-Carboxy-7-carbaguanine <=> 2 AMP + 2 Diphosphate + 7-Cyano-7-carbaguanine (R09978, EC 6.3.4.20). Catalysed by 7-cyano-7-deazaguanine synthase: NNRS527_03031.
8. 7-Cyano-7-carbaguanine <=> 7-Aminomethyl-7-carbaguanine. 7-Aminomethyl-7-carbaguanine + 2 NADP+ <=> 7-Cyano-7-carbaguanine + 2 NADPH + 2 H+ (R07605, EC 1.7.1.13). Catalysed by 7-cyano-7-deazaguanine reductase: NNRS527_00650.

[Shikimate pathway, phosphoenolpyruvate + erythrose-4P => chorismate (module M00022, complete in this genome)]
1. Phosphoenolpyruvate + D-Erythrose 4-phosphate <=> 2-Dehydro-3-deoxy-D-arabino-heptonate 7-phosphate. Phosphoenolpyruvate + D-Erythrose 4-phosphate + H2O <=> 2-Dehydro-3-deoxy-D-arabino-heptonate 7-phosphate + Orthophosphate (R01826, EC 2.5.1.54). Catalysed by 3-deoxy-7-phosphoheptulonate synthase: NNRS527_00052, NNRS527_02354.
2. 2-Dehydro-3-deoxy-D-arabino-heptonate 7-phosphate <=> 3-Dehydroquinate. 2-Dehydro-3-deoxy-D-arabino-heptonate 7-phosphate <=> 3-Dehydroquinate + Orthophosphate (R03083, EC 4.2.3.4). Catalysed by 3-dehydroquinate synthase: NNRS527_00709.
3. 3-Dehydroquinate <=> 3-Dehydroshikimate. 3-Dehydroquinate <=> 3-Dehydroshikimate + H2O (R03084, EC 4.2.1.10). Catalysed by 3-dehydroquinate dehydratase II: NNRS527_03085.
4. 3-Dehydroshikimate <=> Shikimate. Shikimate + NADP+ <=> 3-Dehydroshikimate + NADPH + H+ (R02413, EC 1.1.1.25). Catalysed by shikimate dehydrogenase: NNRS527_00521.
5. Shikimate <=> Shikimate 3-phosphate. ATP + Shikimate <=> ADP + Shikimate 3-phosphate (R02412, EC 2.7.1.71). Catalysed by shikimate kinase: NNRS527_00658.
6. Shikimate 3-phosphate <=> 5-O-(1-Carboxyvinyl)-3-phosphoshikimate. Phosphoenolpyruvate + Shikimate 3-phosphate <=> Orthophosphate + 5-O-(1-Carboxyvinyl)-3-phosphoshikimate (R03460, EC 2.5.1.19). Catalysed by 3-phosphoshikimate 1-carboxyvinyltransferase: NNRS527_02218.
7. 5-O-(1-Carboxyvinyl)-3-phosphoshikimate <=> Chorismate. 5-O-(1-Carboxyvinyl)-3-phosphoshikimate <=> Chorismate + Orthophosphate (R01714, EC 4.2.3.5). Catalysed by chorismate synthase: NNRS527_02143.

[UDP-MurNAc biosynthesis, Fru-6P => UDP-MurNAc (module M00995, complete in this genome)]
1. D-Fructose 6-phosphate <=> D-Glucosamine 6-phosphate. L-Glutamine + D-Fructose 6-phosphate <=> L-Glutamate + D-Glucosamine 6-phosphate (R00768, EC 2.6.1.16). Catalysed by glutamine---fructose-6-phosphate transaminase (isomerizing): NNRS527_02774.
2. D-Glucosamine 6-phosphate <=> alpha-D-Glucosamine 1-phosphate. alpha-D-Glucosamine 1-phosphate <=> D-Glucosamine 6-phosphate (R02060, EC 5.4.2.10). Catalysed by phosphoglucosamine mutase: NNRS527_00461.
3. alpha-D-Glucosamine 1-phosphate <=> N-Acetyl-alpha-D-glucosamine 1-phosphate. Acetyl-CoA + alpha-D-Glucosamine 1-phosphate <=> CoA + N-Acetyl-alpha-D-glucosamine 1-phosphate (R05332, EC 2.3.1.157). Catalysed by bifunctional UDP-N-acetylglucosamine pyrophosphorylase / glucosamine-1-phosphate N-acetyltransferase: NNRS527_02775.
4. N-Acetyl-alpha-D-glucosamine 1-phosphate <=> UDP-N-acetyl-alpha-D-glucosamine. UTP + N-Acetyl-alpha-D-glucosamine 1-phosphate <=> Diphosphate + UDP-N-acetyl-alpha-D-glucosamine (R00416, EC 2.7.7.23). Catalysed by bifunctional UDP-N-acetylglucosamine pyrophosphorylase / glucosamine-1-phosphate N-acetyltransferase: NNRS527_02775.
5. UDP-N-acetyl-alpha-D-glucosamine <=> UDP-N-acetyl-3-(1-carboxyvinyl)-D-glucosamine. Phosphoenolpyruvate + UDP-N-acetyl-alpha-D-glucosamine <=> UDP-N-acetyl-3-(1-carboxyvinyl)-D-glucosamine + Orthophosphate (R00660, EC 2.5.1.7). Catalysed by UDP-N-acetylglucosamine 1-carboxyvinyltransferase: NNRS527_00872.
6. UDP-N-acetyl-3-(1-carboxyvinyl)-D-glucosamine <=> UDP-N-acetylmuramate. UDP-N-acetylmuramate + NAD+ <=> UDP-N-acetyl-3-(1-carboxyvinyl)-D-glucosamine + NADH + H+ (R03191, EC 1.3.1.98). Catalysed by UDP-N-acetylmuramate dehydrogenase: NNRS527_02704. Alternatively: UDP-N-acetylmuramate + NADP+ <=> UDP-N-acetyl-3-(1-carboxyvinyl)-D-glucosamine + NADPH + H+ (R03192, EC 1.3.1.98). Catalysed by UDP-N-acetylmuramate dehydrogenase: NNRS527_02704.

[Methylcitrate cycle (module M00982, complete in this genome)]
1. Oxaloacetate + Propanoyl-CoA <=> 2-Methylcitrate. 2-Methylcitrate + CoA <=> Propanoyl-CoA + Oxaloacetate + H2O (R00931, EC 2.3.3.5). Catalysed by 2-methylcitrate synthase: NNRS527_00855.
2. 2-Methylcitrate <=> 2-Methyl-trans-aconitate. Reaction R11263. No gene is listed for this step.
3. 2-Methyl-trans-aconitate <=> (Z)-But-2-ene-1,2,3-tricarboxylate. Reaction R11264. No gene is listed for this step.
  Alternative to steps 2-3: 2-Methylcitrate <=> (Z)-But-2-ene-1,2,3-tricarboxylate. 2-Methylcitrate <=> (Z)-But-2-ene-1,2,3-tricarboxylate + H2O (R04424, EC 4.2.1.79). Catalysed by 2-methylcitrate dehydratase: NNRS527_00857.
4. (Z)-But-2-ene-1,2,3-tricarboxylate <=> (2S,3R)-3-Hydroxybutane-1,2,3-tricarboxylate. (2S,3R)-3-Hydroxybutane-1,2,3-tricarboxylate <=> (Z)-But-2-ene-1,2,3-tricarboxylate + H2O (R04425, EC 4.2.1.99). Catalysed by aconitate hydratase A / 2-methylisocitrate dehydratase: NNRS527_00861, NNRS527_01398.
5. (2S,3R)-3-Hydroxybutane-1,2,3-tricarboxylate <=> Succinate. (2S,3R)-3-Hydroxybutane-1,2,3-tricarboxylate <=> Pyruvate + Succinate (R00409, EC 4.1.3.30). Catalysed by methylisocitrate lyase: NNRS527_00854.
6. Succinate <=> Fumarate. Reaction R02164 (NNRS527_00850, NNRS527_00847, NNRS527_00852, NNRS527_00851), as in step 8 of module M00009.
7. Fumarate <=> (S)-Malate. Reaction R01082 (NNRS527_02682), as in step 9 of module M00009.
8. (S)-Malate <=> Oxaloacetate. Reaction R00342 (NNRS527_00853), as in step 10 of module M00009.

[Tryptophan biosynthesis, chorismate => tryptophan (module M00023, complete in this genome)]
1. Chorismate <=> Anthranilate. Chorismate + Ammonia <=> Anthranilate + Pyruvate + H2O (R00985, EC 4.1.3.27). Catalysed by anthranilate synthase component I: NNRS527_02528; anthranilate synthase component II: NNRS527_00235. Alternatively: Chorismate + L-Glutamine <=> Anthranilate + Pyruvate + L-Glutamate (R00986, EC 4.1.3.27). Catalysed by anthranilate synthase component I: NNRS527_02528; anthranilate synthase component II: NNRS527_00235.
2. Anthranilate <=> N-(5-Phospho-D-ribosyl)anthranilate. N-(5-Phospho-D-ribosyl)anthranilate + Diphosphate <=> Anthranilate + 5-Phospho-alpha-D-ribose 1-diphosphate (R01073, EC 2.4.2.18). Catalysed by anthranilate phosphoribosyltransferase: NNRS527_00236.
3. N-(5-Phospho-D-ribosyl)anthranilate <=> 1-(2-Carboxyphenylamino)-1-deoxy-D-ribulose 5-phosphate (R03509, EC 5.3.1.24). Catalysed by phosphoribosylanthranilate isomerase: NNRS527_02095.
4. 1-(2-Carboxyphenylamino)-1-deoxy-D-ribulose 5-phosphate <=> Indoleglycerol phosphate. 1-(2-Carboxyphenylamino)-1-deoxy-D-ribulose 5-phosphate <=> Indoleglycerol phosphate + CO2 + H2O (R03508, EC 4.1.1.48). Catalysed by indole-3-glycerol phosphate synthase: NNRS527_00237.
5. Indoleglycerol phosphate <=> L-Tryptophan. L-Serine + Indoleglycerol phosphate <=> L-Tryptophan + D-Glyceraldehyde 3-phosphate + H2O (R02722, EC 4.2.1.20). Catalysed by tryptophan synthase alpha chain: NNRS527_02093; tryptophan synthase beta chain: NNRS527_02094.

[Threonine biosynthesis, aspartate => homoserine => threonine (module M00018, complete in this genome)]
1. L-Aspartate <=> 4-Phospho-L-aspartate. Reaction R00480 (NNRS527_02125), as in step 1 of module M00016.
2. 4-Phospho-L-aspartate <=> L-Aspartate 4-semialdehyde. Reaction R02291 (NNRS527_02098), as in step 2 of module M00016.
3. L-Aspartate 4-semialdehyde <=> L-Homoserine. L-Homoserine + NAD+ <=> L-Aspartate 4-semialdehyde + NADH + H+ (R01773, EC 1.1.1.3). Catalysed by homoserine dehydrogenase: NNRS527_01773. Alternatively: L-Homoserine + NADP+ <=> L-Aspartate 4-semialdehyde + NADPH + H+ (R01775, EC 1.1.1.3). Catalysed by homoserine dehydrogenase: NNRS527_01773.
4. L-Homoserine <=> O-Phospho-L-homoserine. ATP + L-Homoserine <=> ADP + O-Phospho-L-homoserine (R01771, EC 2.7.1.39). Catalysed by homoserine kinase type II: NNRS527_00559.
5. O-Phospho-L-homoserine <=> L-Threonine. O-Phospho-L-homoserine + H2O <=> L-Threonine + Orthophosphate (R01466, EC 4.2.3.1). Catalysed by threonine synthase: NNRS527_01772.

[Pyrimidine deoxyribonucleotide biosynthesis, UDP => dTTP (module M00938, complete in this genome)]
1. UDP <=> dUDP. Reaction R02018 (NNRS527_02678, NNRS527_02679), as in step 7 of module M00053.
2. dUDP <=> dUTP. Reaction R02331 (NNRS527_02540), as in step 8 of module M00053.
3. dUTP <=> dUMP. dUTP + H2O <=> dUMP + Diphosphate (R02100, EC 3.6.1.23). Catalysed by dUTP diphosphatase: NNRS527_02293.
4. dUMP <=> dTMP. dUMP + 5,10-Methylenetetrahydrofolate <=> Dihydrofolate + dTMP (R02101, EC 2.1.1.45). Catalysed by thymidylate synthase: NNRS527_02146.
5. dTMP <=> dTDP. ATP + dTMP <=> ADP + dTDP (R02094, EC 2.7.4.9). Catalysed by dTMP kinase: NNRS527_01391.
6. dTDP <=> dTTP. ATP + dTDP <=> ADP + dTTP (R02093, EC 2.7.4.6). Catalysed by nucleoside-diphosphate kinase: NNRS527_02540.

[Ornithine biosynthesis, glutamate => ornithine (module M00028, complete in this genome)]
1. L-Glutamate <=> N-Acetyl-L-glutamate. Acetyl-CoA + L-Glutamate <=> CoA + N-Acetyl-L-glutamate (R00259, EC 2.3.1.1). Catalysed by glutamate N-acetyltransferase / amino-acid N-acetyltransferase: NNRS527_01049; amino-acid N-acetyltransferase: NNRS527_00331.
2. N-Acetyl-L-glutamate <=> N-Acetyl-L-glutamate 5-phosphate. ATP + N-Acetyl-L-glutamate <=> ADP + N-Acetyl-L-glutamate 5-phosphate (R02649, EC 2.7.2.8). Catalysed by acetylglutamate kinase: NNRS527_01142.
3. N-Acetyl-L-glutamate 5-phosphate <=> N-Acetyl-L-glutamate 5-semialdehyde. N-Acetyl-L-glutamate 5-semialdehyde + Orthophosphate + NADP+ <=> N-Acetyl-L-glutamate 5-phosphate + NADPH + H+ (R03443, EC 1.2.1.38). Catalysed by N-acetyl-gamma-glutamyl-phosphate reductase: NNRS527_00546.
4. N-Acetyl-L-glutamate 5-semialdehyde <=> N-Acetylornithine. N-Acetylornithine + 2-Oxoglutarate <=> N-Acetyl-L-glutamate 5-semialdehyde + L-Glutamate (R02283, EC 2.6.1.11). Catalysed by acetylornithine/N-succinyldiaminopimelate aminotransferase: NNRS527_01067.
5. N-Acetylornithine <=> L-Ornithine. N-Acetylornithine + L-Glutamate <=> L-Ornithine + N-Acetyl-L-glutamate (R02282, EC 2.3.1.35). Catalysed by glutamate N-acetyltransferase / amino-acid N-acetyltransferase: NNRS527_01049.

[Guanine ribonucleotide biosynthesis, IMP => GDP,GTP (module M00050, complete in this genome)]
1. IMP <=> Xanthosine 5'-phosphate. IMP + NAD+ + H2O <=> Xanthosine 5'-phosphate + NADH + H+ (R01130, EC 1.1.1.205). Catalysed by IMP dehydrogenase: NNRS527_01246.
2. Xanthosine 5'-phosphate <=> GMP. ATP + Xanthosine 5'-phosphate + Ammonia <=> AMP + Diphosphate + GMP (R01230, EC 6.3.5.2). Catalysed by GMP synthase (glutamine-hydrolysing): NNRS527_01245. Alternatively: ATP + Xanthosine 5'-phosphate + L-Glutamine + H2O <=> AMP + Diphosphate + GMP + L-Glutamate (R01231, EC 6.3.5.2). Catalysed by GMP synthase (glutamine-hydrolysing): NNRS527_01245.
3. GMP <=> GDP. ATP + GMP <=> ADP + GDP (R00332, EC 2.7.4.8). Catalysed by guanylate kinase: NNRS527_00082.
4. GDP <=> GTP. ATP + GDP <=> ADP + GTP (R00330, EC 2.7.4.6). Catalysed by nucleoside-diphosphate kinase: NNRS527_02540.

[Pyrimidine ribonucleotide biosynthesis, UMP => UDP/UTP,CDP/CTP (module M00052, complete in this genome)]
1. UMP <=> UDP. ATP + UMP <=> ADP + UDP (R00158, EC 2.7.4.22). Catalysed by uridylate kinase: NNRS527_00664.
2. UDP <=> UTP. ATP + UDP <=> ADP + UTP (R00156, EC 2.7.4.6). Catalysed by nucleoside-diphosphate kinase: NNRS527_02540.
3. UTP <=> CTP. ATP + UTP + Ammonia <=> ADP + Orthophosphate + CTP (R00571, EC 6.3.4.2). Catalysed by CTP synthase: NNRS527_01271. Alternatively: ATP + UTP + L-Glutamine + H2O <=> ADP + Orthophosphate + CTP + L-Glutamate (R00573, EC 6.3.4.2). Catalysed by CTP synthase: NNRS527_01271.
4. CTP <=> CDP. ATP + CDP <=> ADP + CTP (R00570, EC 2.7.4.6). Catalysed by nucleoside-diphosphate kinase: NNRS527_02540.

[Coenzyme A biosynthesis, pantothenate => CoA (module M00120, complete in this genome)]
1. Pantothenate <=> D-4'-Phosphopantothenate. ATP + Pantothenate <=> ADP + D-4'-Phosphopantothenate (R03018, EC 2.7.1.33). Catalysed by type III pantothenate kinase: NNRS527_02229.
2. D-4'-Phosphopantothenate <=> (R)-4'-Phosphopantothenoyl-L-cysteine. CTP + D-4'-Phosphopantothenate + L-Cysteine <=> CMP + Diphosphate + (R)-4'-Phosphopantothenoyl-L-cysteine (R04231, EC 6.3.2.5). Catalysed by phosphopantothenoylcysteine decarboxylase / phosphopantothenate---cysteine ligase: NNRS527_02294.
3. (R)-4'-Phosphopantothenoyl-L-cysteine <=> Pantetheine 4'-phosphate. (R)-4'-Phosphopantothenoyl-L-cysteine <=> Pantetheine 4'-phosphate + CO2 (R03269, EC 4.1.1.36). Catalysed by phosphopantothenoylcysteine decarboxylase / phosphopantothenate---cysteine ligase: NNRS527_02294.
4. Pantetheine 4'-phosphate <=> Dephospho-CoA. ATP + Pantetheine 4'-phosphate <=> Diphosphate + Dephospho-CoA (R03035, EC 2.7.7.3). Catalysed by pantetheine-phosphate adenylyltransferase: NNRS527_03065.
5. Dephospho-CoA <=> CoA. ATP + Dephospho-CoA <=> ADP + CoA (R00130, EC 2.7.1.24). Catalysed by dephospho-CoA kinase: NNRS527_02287.

[Biotin biosynthesis, pimeloyl-ACP/CoA => biotin (module M00123, complete in this genome)]
1. Pimeloyl-[acyl-carrier protein] <=> 8-Amino-7-oxononanoate. Pimeloyl-[acyl-carrier protein] + L-Alanine <=> 8-Amino-7-oxononanoate + Acyl-carrier protein + CO2 (R10124, EC 2.3.1.47). Catalysed by 8-amino-7-oxononanoate synthase: NNRS527_01161.
2. New starting compound: Pimeloyl-CoA <=> 8-Amino-7-oxononanoate. Pimeloyl-CoA + L-Alanine <=> 8-Amino-7-oxononanoate + CoA + CO2 (R03210, EC 2.3.1.47). Catalysed by 8-amino-7-oxononanoate synthase: NNRS527_01161.
3. 8-Amino-7-oxononanoate <=> 7,8-Diaminononanoate. S-Adenosyl-L-methionine + 8-Amino-7-oxononanoate <=> S-Adenosyl-4-methylthio-2-oxobutanoate + 7,8-Diaminononanoate (R03231, EC 2.6.1.62). Catalysed by adenosylmethionine---8-amino-7-oxononanoate aminotransferase: NNRS527_02526.
4. 7,8-Diaminononanoate <=> Dethiobiotin. ATP + 7,8-Diaminononanoate + CO2 <=> ADP + Orthophosphate + Dethiobiotin (R03182, EC 6.3.3.3). Catalysed by dethiobiotin synthetase: NNRS527_01164.
5. Dethiobiotin <=> Biotin. Dethiobiotin + Sulfur donor + 2 S-Adenosyl-L-methionine + 2 e- + 2 H+ <=> Biotin + 2 L-Methionine + 2 5'-Deoxyadenosine (R01078, EC 2.8.1.6). Catalysed by biotin synthase: NNRS527_01160.

[Adenine ribonucleotide biosynthesis, IMP => ADP,ATP (module M00049, complete in this genome)]
1. IMP <=> N6-(1,2-Dicarboxyethyl)-AMP. GTP + IMP + L-Aspartate <=> GDP + Orthophosphate + N6-(1,2-Dicarboxyethyl)-AMP (R01135, EC 6.3.4.4). Catalysed by adenylosuccinate synthase: NNRS527_00397.
2. N6-(1,2-Dicarboxyethyl)-AMP <=> AMP. N6-(1,2-Dicarboxyethyl)-AMP <=> Fumarate + AMP (R01083, EC 4.3.2.2). Catalysed by adenylosuccinate lyase: NNRS527_02395.
3. AMP <=> ADP. ATP + AMP <=> 2 ADP (R00127, EC 2.7.4.3). Catalysed by adenylate kinase: NNRS527_00758.
4. ADP <=> ATP. ATP + NDP <=> ADP + Nucleoside triphosphate (R00331, EC 2.7.4.6). Catalysed by nucleoside-diphosphate kinase: NNRS527_02540.

[Glycine cleavage system (module M00621, complete in this genome)]
1. Glycine + Lipoylprotein <=> [Protein]-S8-aminomethyldihydrolipoyllysine + CO2 (R03425, EC 1.4.4.2). Catalysed by glycine cleavage system P protein (glycine dehydrogenase) subunit 1: NNRS527_00184; glycine cleavage system P protein (glycine dehydrogenase) subunit 2: NNRS527_00182.
2. [Protein]-S8-aminomethyldihydrolipoyllysine + Tetrahydrofolate <=> Dihydrolipoylprotein + 5,10-Methylenetetrahydrofolate + Ammonia (R04125, EC 2.1.2.10). Catalysed by glycine cleavage system T protein (aminomethyltransferase): NNRS527_00186.
3. Dihydrolipoylprotein <=> Lipoylprotein. Dihydrolipoylprotein + NAD+ <=> Lipoylprotein + NADH + H+ (R03815, EC 1.8.1.4). Catalysed by dihydrolipoyl dehydrogenase: NNRS527_00502, NNRS527_00842, NNRS527_02223.
